Citrate cycle (TCA cycle) - Halomonas sp. SF2003
KEGG pathway haf00020
Organism: Halomonas sp. SF2003 (Prokaryotes > Bacteria > other Gammaproteobacteria > Halomonas)
Projected from a reference pathway through KEGG orthologs, so not all of it need apply to this organism.
Class: Metabolism > Carbohydrate metabolism

The citrate cycle (TCA cycle, Krebs cycle) is an important aerobic pathway for the final steps of the oxidation of carbohydrates and fatty acids. The cycle starts with acetyl-CoA, the activated form of acetate, derived from glycolysis and pyruvate oxidation for carbohydrates and from beta oxidation of fatty acids. The two-carbon acetyl group in acetyl-CoA is transferred to the four-carbon compound of oxaloacetate to form the six-carbon compound of citrate. In a series of reactions two carbons in citrate are oxidized to CO2 and the reaction pathway supplies NADH for use in the oxidative phosphorylation and other metabolic processes. The pathway also supplies important precursor metabolites including 2-oxoglutarate. At the end of the cycle the remaining four-carbon part is transformed back to oxaloacetate. According to the genome sequence data, many organisms seem to lack genes for the full cycle, but contain genes for specific segments.

Citrate cycle (TCA cycle, Krebs cycle) (module M00009, complete in this genome):
1) Acetyl-CoA + Oxaloacetate <=> Citrate. Citrate + CoA <=> Acetyl-CoA + H2O + Oxaloacetate (R00351, EC 2.3.3.1, 2.3.3.5). Catalysed by citrate synthase: gltA (C8233_08570); 2-methylcitrate synthase: C8233_08265.
2) Citrate <=> Isocitrate. Citrate <=> cis-Aconitate + H2O (R01325, EC 4.2.1.3). Catalysed by aconitate hydratase: acnA (C8233_12860); aconitate hydratase 2 / 2-methylisocitrate dehydratase: acnB (C8233_16190). Then: Isocitrate <=> cis-Aconitate + H2O (R01900, EC 4.2.1.3). Catalysed by aconitate hydratase: acnA; aconitate hydratase 2 / 2-methylisocitrate dehydratase: acnB. Alternatively: Citrate <=> Isocitrate (R01324, EC 4.2.1.3). Catalysed by aconitate hydratase: acnA; aconitate hydratase 2 / 2-methylisocitrate dehydratase: acnB.
3) Isocitrate => 2-Oxoglutarate. Isocitrate + NADP+ <=> Oxalosuccinate + NADPH + H+ (R01899, EC 1.1.1.42). Catalysed by isocitrate dehydrogenase: C8233_14995. Then: Oxalosuccinate <=> 2-Oxoglutarate + CO2 (R00268, EC 1.1.1.42). Catalysed by isocitrate dehydrogenase: C8233_14995. Alternatively: Isocitrate + NADP+ <=> 2-Oxoglutarate + CO2 + NADPH + H+ (R00267, EC 1.1.1.42). Catalysed by isocitrate dehydrogenase: C8233_14995.
4) 2-Oxoglutarate + Enzyme N6-(lipoyl)lysine => [Dihydrolipoyllysine-residue succinyltransferase] S-succinyldihydrolipoyllysine. 2-Oxoglutarate + Thiamin diphosphate <=> 3-Carboxy-1-hydroxypropyl-ThPP + CO2 (R00621, EC 1.2.4.2). Catalysed by 2-oxoglutarate dehydrogenase E1 component: C8233_08545. Then: 3-Carboxy-1-hydroxypropyl-ThPP + Enzyme N6-(lipoyl)lysine <=> [Dihydrolipoyllysine-residue succinyltransferase] S-succinyldihydrolipoyllysine + Thiamin diphosphate (R03316, EC 1.2.4.2). Catalysed by 2-oxoglutarate dehydrogenase E1 component: C8233_08545. Alternatively: 2-Oxoglutarate + Enzyme N6-(lipoyl)lysine <=> [Dihydrolipoyllysine-residue succinyltransferase] S-succinyldihydrolipoyllysine + CO2 (R01700, EC 1.2.4.2). Catalysed by 2-oxoglutarate dehydrogenase E1 component: C8233_08545.
5) [Dihydrolipoyllysine-residue succinyltransferase] S-succinyldihydrolipoyllysine <=> Succinyl-CoA + Enzyme N6-(dihydrolipoyl)lysine. Succinyl-CoA + Enzyme N6-(dihydrolipoyl)lysine <=> CoA + [Dihydrolipoyllysine-residue succinyltransferase] S-succinyldihydrolipoyllysine (R02570, EC 2.3.1.61). Catalysed by 2-oxoglutarate dehydrogenase E2 component (dihydrolipoamide succinyltransferase): C8233_08540.
6) Enzyme N6-(dihydrolipoyl)lysine <=> Enzyme N6-(lipoyl)lysine. Enzyme N6-(dihydrolipoyl)lysine + NAD+ <=> Enzyme N6-(lipoyl)lysine + NADH + H+ (R07618, EC 1.8.1.4). Catalysed by dihydrolipoyl dehydrogenase: C8233_05285, lpdA (C8233_08535).
7) Succinyl-CoA <=> Succinate. ATP + Succinate + CoA <=> ADP + Orthophosphate + Succinyl-CoA (R00405, EC 6.2.1.5). Catalysed by succinyl-CoA synthetase alpha subunit: C8233_08525; succinyl-CoA synthetase beta subunit: C8233_08530. Alternatively: Succinyl-CoA + Acetate <=> Acetyl-CoA + Succinate (R10343, EC 2.8.3.18). Catalysed by succinyl-CoA:acetate CoA-transferase: C8233_17040.
8) Succinate <=> Fumarate. Quinone + Succinate <=> Hydroquinone + Fumarate (R02164, EC 1.3.5.1). Catalysed by succinate dehydrogenase flavoprotein subunit: C8233_08555; succinate dehydrogenase iron-sulfur subunit: sdhB (C8233_08550); succinate dehydrogenase cytochrome b subunit: sdhC (C8233_08565); succinate dehydrogenase membrane anchor subunit: sdhD (C8233_08560).
9) Fumarate <=> (S)-Malate. (S)-Malate <=> Fumarate + H2O (R01082, EC 4.2.1.2). Catalysed by fumarate hydratase, class I: C8233_01280; fumarate hydratase, class II: aspA (C8233_16585).
10) (S)-Malate => Oxaloacetate. (S)-Malate + Quinone <=> Oxaloacetate + Hydroquinone (R00361, EC 1.1.5.4). Catalysed by malate dehydrogenase (quinone): C8233_15305.

Pyruvate oxidation, pyruvate => acetyl-CoA (module M00307, complete in this genome):
1) Pyruvate + Thiamin diphosphate => 2-(alpha-Hydroxyethyl)thiamine diphosphate. Pyruvate + Thiamin diphosphate <=> 2-(alpha-Hydroxyethyl)thiamine diphosphate + CO2 (R00014, EC 1.2.4.1). Catalysed by pyruvate dehydrogenase E1 component: aceE (C8233_13795).
2) 2-(alpha-Hydroxyethyl)thiamine diphosphate + Enzyme N6-(lipoyl)lysine <=> [Dihydrolipoyllysine-residue acetyltransferase] S-acetyldihydrolipoyllysine + Thiamin diphosphate (R03270, EC 1.2.4.1). Catalysed by pyruvate dehydrogenase E1 component: aceE.
3) [Dihydrolipoyllysine-residue acetyltransferase] S-acetyldihydrolipoyllysine <=> Acetyl-CoA + Enzyme N6-(dihydrolipoyl)lysine. Acetyl-CoA + Enzyme N6-(dihydrolipoyl)lysine <=> CoA + [Dihydrolipoyllysine-residue acetyltransferase] S-acetyldihydrolipoyllysine (R02569, EC 2.3.1.12). Catalysed by pyruvate dehydrogenase E2 component (dihydrolipoyllysine-residue acetyltransferase): C8233_13800.
  Alternative to steps 1-3: Pyruvate => Acetyl-CoA. Pyruvate + CoA + NAD+ <=> Acetyl-CoA + CO2 + NADH + H+ (R00209, EC 1.2.1.104). Catalysed by pyruvate dehydrogenase E1 component: aceE; dihydrolipoyl dehydrogenase: C8233_05285, lpdA; pyruvate dehydrogenase E2 component (dihydrolipoyllysine-residue acetyltransferase): C8233_13800.
4) Enzyme N6-(dihydrolipoyl)lysine <=> Enzyme N6-(lipoyl)lysine. Reaction R07618 (C8233_05285, lpdA), as in step 6 of module M00009.

Further reactions:
  Oxaloacetate => Phosphoenolpyruvate. ATP + Oxaloacetate <=> ADP + Phosphoenolpyruvate + CO2 (R00341, EC 4.1.1.49). Catalysed by phosphoenolpyruvate carboxykinase (ATP): C8233_15785.
  Pyruvate => Oxaloacetate. ATP + Pyruvate + HCO3- <=> ADP + Orthophosphate + Oxaloacetate (R00344, EC 6.4.1.1). Catalysed by pyruvate carboxylase subunit A: C8233_06895; pyruvate carboxylase subunit B: oadA (C8233_06890).

Compounds on the reference map, across all species:
Pyruvate; Acetyl-CoA; 2-Oxoglutarate; Oxaloacetate; Succinate; Thiamin diphosphate; Phosphoenolpyruvate; Succinyl-CoA; Fumarate; (S)-Malate; Citrate; Isocitrate; cis-Aconitate; 2-(alpha-Hydroxyethyl)thiamine diphosphate; Oxalosuccinate; 3-Carboxy-1-hydroxypropyl-ThPP; Enzyme N6-(lipoyl)lysine; Enzyme N6-(dihydrolipoyl)lysine; [Dihydrolipoyllysine-residue succinyltransferase] S-succinyldihydrolipoyllysine; [Dihydrolipoyllysine-residue acetyltransferase] S-acetyldihydrolipoyllysine

Modules complete in this genome:
  Citrate cycle, first carbon oxidation, oxaloacetate => 2-oxoglutarate (M00010)
  Citrate cycle, second carbon oxidation, 2-oxoglutarate => oxaloacetate (M00011)
  Citrate cycle (TCA cycle, Krebs cycle) (M00009)
  Pyruvate oxidation, pyruvate => acetyl-CoA (M00307)
  Methylcitrate cycle (M00982)

Related pathways:
  Glycolysis / Gluconeogenesis; Ascorbate and aldarate metabolism; Fatty acid biosynthesis; Fatty acid degradation; Oxidative phosphorylation; Arginine biosynthesis; Alanine, aspartate and glutamate metabolism; Valine, leucine and isoleucine degradation; Tyrosine metabolism; D-Amino acid metabolism; Glyoxylate and dicarboxylate metabolism
